One subsystem of MGYG000313469.gff (ParkinsonLab/ChickenGIT_modeling), a genome-scale metabolic model of an organism or community that the file does not name: 9 reactions and 4 genes.

- ATP + Nicotinamide ribonucleotide ⇌ PPi + NAD in the cytosol. ATP:nicotinamide-nucleotide adenylyltransferase (EC 2.7.7.18), no gene assigned.
- H2O + O2 + L-Aspartate → NH3 + Oxaloacetate + H2O2 in the cytosol. L-Aspartic acid:oxygen oxidoreductase (deaminating) (EC 1.4.3.16), encoded by MGYG000313469_93_3096_4325.
- O2 + L-Aspartate → H+ + H2O2 + Iminoaspartate in the cytosol. L-aspartate:oxygen oxidoreductase (EC 1.4.3.16), encoded by MGYG000313469_93_3096_4325.
- Iminoaspartate + Glycerone-phosphate → 2 H2O + Phosphate + Quinolinate in the cytosol. glycerone phosphate:iminosuccinate alkyltransferase (cyclizing) (EC 2.5.1.72), encoded by MGYG000313469_38_1956_2837.
- H+ + PRPP + Quinolinate → CO2 + PPi + Nicotinate ribonucleotide in the cytosol. Nicotinate-nucleotide:pyrophosphate phosphoribosyltransferase (carboxylating) (EC 2.4.2.19), encoded by MGYG000313469_93_4429_5238.
- ATP + Nicotinate ribonucleotide ⇌ PPi + Deamido-NAD in the cytosol. ATP:nicotinamide-nucleotide adenylyltransferase (EC 2.7.7.18), no gene assigned.
- ATP + NH3 + Deamido-NAD → 2 H+ + AMP + PPi + NAD in the cytosol. deamido-NAD+:ammonia ligase (AMP-forming) (EC 6.3.5.1), encoded by MGYG000313469_1_38528_40435.
- H2O + ATP + Deamido-NAD + L-Glutamine → 2 H+ + AMP + PPi + NAD + L-Glutamate in the cytosol. Deamido-NAD+:L-glutamine amido-ligase (AMP-forming) (EC 6.3.5.1), encoded by MGYG000313469_1_38528_40435.
- L-Aspartate + Fumarate → H+ + Iminoaspartate + Succinate in the cytosol. L-aspartate : fumarate oxidoreductase (deaminating) (EC 1.4.3.16), encoded by MGYG000313469_93_3096_4325.

Subsystem: NAD de novo biosynthesis I (from aspartate)